Cardiolipin Biosynthesis CL(12:0/12:0/15:0/i-17:0) (SMP0189031)

Organism: Homo sapiens
Category: Metabolite Pathway / Metabolic

Description:
Cardiolipin (CL) is an important component of the inner mitochondrial membrane where it constitutes about 20% of the total lipid composition. It is essential for the optimal function of numerous enzymes that are involved in mitochondrial energy metabolism (Wikipedia). Cardiolipin biosynthesis occurs mainly in the mitochondria, but there also exists an alternative synthesis route for CDP-diacylglycerol that takes place in the endoplasmic reticulum. This second route may supplement this pathway. All membrane-localized enzymes are coloured dark green in the image. First, dihydroxyacetone phosphate (or glycerone phosphate) from glycolysis is used by the cytosolic enzyme glycerol-3-phosphate dehydrogenase [NAD(+)] to synthesize sn-glycerol 3-phosphate. Second, the mitochondrial outer membrane enzyme glycerol-3-phosphate acyltransferase esterifies an acyl-group to the sn-1 position of sn-glycerol 3-phosphate to form 1-acyl-sn-glycerol 3-phosphate (lysophosphatidic acid or LPA). Third, the enzyme 1-acyl-sn-glycerol-3-phosphate acyltransferase converts LPA into phosphatidic acid (PA or 1,2-diacyl-sn-glycerol 3-phosphate) by esterifying an acyl-group to the sn-2 position of the glycerol backbone. PA is then transferred to the inner mitochondrial membrane to continue cardiolipin synthesis. Fourth, magnesium-dependent phosphatidate cytidylyltransferase catalyzes the conversion of PA into CDP-diacylglycerol. Fifth, CDP-diacylglycerol--glycerol-3-phosphate 3-phosphatidyltransferase synthesizes phosphatidylglycerophosphate (PGP). Sixth, phosphatidylglycerophosphatase and protein-tyrosine phosphatase dephosphorylates PGP to form phosphatidylglycerol (PG). Last, cardiolipin synthase catalyzes the synthesis of cardiolipin by transferring a phosphatidyl group from a second CDP-diacylglycerol to PG. It requires a divalent metal cation cofactor.

Reactions among these elements:
1. Dihydroxyacetone phosphate + NADH => Glycerol 3-phosphate + NAD; catalyst: Glycerol-3-phosphate dehydrogenase [NAD(+)], cytoplasmic (GPD1)
2. Lauroyl-CoA + Glycerol 3-phosphate => Coenzyme A + LysoPA(12:0/0:0); catalyst: Glycerol-3-phosphate acyltransferase (GPAM), glycerol-3-phosphate acyltransferase
3. LysoPA(12:0/0:0) + Lauroyl-CoA => Coenzyme A + PA(12:0/12:0); catalyst: 1-Acyl-sn-glycerol-3-phosphate acyltransferase epsilon

Proteins:
Glycerol-3-phosphate dehydrogenase [NAD(+)], cytoplasmic (GPD1, P21695); 1-Acyl-sn-glycerol-3-phosphate acyltransferase epsilon (AGPAT5, Q9NUQ2); Phosphatidate cytidylyltransferase 2 (CDS2, O95674); CDP-diacylglycerol--glycerol-3-phosphate 3-phosphatidyltransferase, mitochondrial (PGS1, Q32NB8); Phosphatidylglycerophosphatase and protein-tyrosine phosphatase 1 (PTPMT1, Q8WUK0); Cardiolipin synthase (CRLS1, Q9UJA2); Glycerol-3-phosphate acyltransferase

Genes in the diagram:
GPAM

Metabolites:
CDP-DG(12:0/12:0); Coenzyme A; Cytidine monophosphate; Cytidine triphosphate; Dihydroxyacetone phosphate; Glycerol 3-phosphate; Hydrogen Ion; Lauroyl-CoA; LysoPA(12:0/0:0); NAD; NADH; PA(12:0/12:0); PG(16:0/16:0); PGP(12:0/12:0); Phosphate; Pyrophosphate; Water

References:
PMID 16678169, PMID 21173190, PMID 22409430, PMID 16460752, PMID 24549054, PMID 7772607, PMID 14702039, PMID 17974005